# Pinene, camphor and geraniol degradation - Alteromonas australica DE170
KEGG pathway aaus00907
Organism: Alteromonas australica DE170 (Prokaryotes > Bacteria > other Gammaproteobacteria > Alteromonas)
The steps and any description are KEGG's general ones. This genome's genes are matched to them by orthology.
Class: Metabolism > Metabolism of terpenoids and polyketides

Reactions
  3-Hydroxy-3-(4-methylpent-3-en-1-yl)glutaryl-CoA => 7-Methyl-3-oxo-6-octenoyl-CoA. 3-Hydroxy-3-(4-methylpent-3-en-1-yl)glutaryl-CoA <=> 7-Methyl-3-oxo-6-octenoyl-CoA + Acetate (R08090, EC 4.1.3.4). Catalysed by hydroxymethylglutaryl-CoA lyase: EP12_08485.
  7-Methyl-3-oxo-6-octenoyl-CoA => 5-Methylhex-4-enoyl-CoA. 7-Methyl-3-oxo-6-octenoyl-CoA + CoA <=> 5-Methylhex-4-enoyl-CoA + Acetyl-CoA (R08091, EC 2.3.1.16). Catalysed by acetyl-CoA acyltransferase: fadA (EP12_02955), EP12_06320.
  (2E)-5-Methylhexa-2,4-dienoyl-CoA => 3-Hydroxy-5-methylhex-4-enoyl-CoA. (2E)-5-Methylhexa-2,4-dienoyl-CoA + H2O <=> 3-Hydroxy-5-methylhex-4-enoyl-CoA (R08093, EC 4.2.1.17). Catalysed by 3-hydroxyacyl-CoA dehydrogenase / enoyl-CoA hydratase / 3-hydroxybutyryl-CoA epimerase: fadJ (EP12_06325); 3-hydroxyacyl-CoA dehydrogenase / enoyl-CoA hydratase / 3-hydroxybutyryl-CoA epimerase / enoyl-CoA isomerase: fadB (EP12_02960).
  3-Hydroxy-5-methylhex-4-enoyl-CoA => 5-Methyl-3-oxo-4-hexenoyl-CoA. 3-Hydroxy-5-methylhex-4-enoyl-CoA + NAD+ <=> 5-Methyl-3-oxo-4-hexenoyl-CoA + NADH + H+ (R08094, EC 1.1.1.35). Catalysed by 3-hydroxyacyl-CoA dehydrogenase / enoyl-CoA hydratase / 3-hydroxybutyryl-CoA epimerase: fadJ; 3-hydroxyacyl-CoA dehydrogenase / enoyl-CoA hydratase / 3-hydroxybutyryl-CoA epimerase / enoyl-CoA isomerase: fadB.
  5-Methyl-3-oxo-4-hexenoyl-CoA => 3-Methylcrotonyl-CoA. 5-Methyl-3-oxo-4-hexenoyl-CoA + CoA <=> 3-Methylcrotonyl-CoA + Acetyl-CoA (R08095, EC 2.3.1.16). Catalysed by acetyl-CoA acyltransferase: fadA, EP12_06320.
  cis-2-Methyl-5-isopropylhexa-2,5-dienoyl-CoA => 3-Hydroxy-2,6-dimethyl-5-methylene-heptanoyl-CoA. cis-2-Methyl-5-isopropylhexa-2,5-dienoyl-CoA + H2O <=> 3-Hydroxy-2,6-dimethyl-5-methylene-heptanoyl-CoA (R06411, EC 4.2.1.17). Catalysed by 3-hydroxyacyl-CoA dehydrogenase / enoyl-CoA hydratase / 3-hydroxybutyryl-CoA epimerase: fadJ; 3-hydroxyacyl-CoA dehydrogenase / enoyl-CoA hydratase / 3-hydroxybutyryl-CoA epimerase / enoyl-CoA isomerase: fadB.
  trans-2-Methyl-5-isopropylhexa-2,5-dienoyl-CoA => 3-Hydroxy-2,6-dimethyl-5-methylene-heptanoyl-CoA. trans-2-Methyl-5-isopropylhexa-2,5-dienoyl-CoA + H2O <=> 3-Hydroxy-2,6-dimethyl-5-methylene-heptanoyl-CoA (R06412, EC 4.2.1.17). Catalysed by 3-hydroxyacyl-CoA dehydrogenase / enoyl-CoA hydratase / 3-hydroxybutyryl-CoA epimerase: fadJ; 3-hydroxyacyl-CoA dehydrogenase / enoyl-CoA hydratase / 3-hydroxybutyryl-CoA epimerase / enoyl-CoA isomerase: fadB.
